Phenylalanine, tyrosine and tryptophan biosynthesis in Leyella stercorea DSM 18206
Subsystem of 1002367.3 (emmamglass/ProbioticsAndWomensHealth), a genome-scale metabolic model of Leyella stercorea DSM 18206. It holds 14 reactions and 12 genes.
The model file names no subsystems; reactions are grouped by the subsystem or pathway that their identifiers have in BiGG, VMH, KEGG or MetaCyc, so a group may be only a fragment of its pathway.
Gene identifiers with a prefix, such as alq:C7Y71_000395, appear to be sequence matches in KEGG and can belong to other species.

1. L-Arogenate hydro-lyase (decarboxylating), EC 4.2.1.51, 4.2.1.91
   Pretyrosine + H+ => H2O + CO2 + L-Phenylalanine  (cytosol)
   Genes: alq:C7Y71_000395

2. L-arogenate:2-oxoglutarate aminotransferase, EC 2.6.1.57, 2.6.1.78
   Oxaloacetate + Pretyrosine <=> L-Aspartate + Prephenate  (cytosol)
   Genes: mdv:C5Q96_00430

3. Prephenate Dehydratase, EC 4.2.1.51, 4.2.1.91
   Prephenate + H+ => H2O + CO2 + Phenylpyruvate  (cytosol)
   Genes: alq:C7Y71_000395

4. ATP:shikimate 3-phosphotransferase, EC 2.7.1.71
   Shikimate + ATP <=> ADP + H+ + 3-phosphoshikimate  (cytosol)
   Genes: pdn:HMPREF9137_0611

5. 3-Phosphoshikimate 1-Carboxyvinyltransferase, EC 2.5.1.19
   3-phosphoshikimate + Phosphoenolpyruvate => 5-O--1-Carboxyvinyl-3-phosphoshikimate + Phosphate  (cytosol)
   Genes: een:BBD30_05545 or poc:NCTC13071_02383

6. Chorismate Synthase, EC 4.2.3.5
   5-O--1-Carboxyvinyl-3-phosphoshikimate => Phosphate + Chorismate  (cytosol)
   Genes: pdt:Prede_0861

7. Chorismate Mutase, EC 5.4.99.5
   Chorismate => Prephenate  (cytosol)
   Genes: pru:PRU_1172

8. ANS, EC 4.1.3.27
   L-Glutamine + Chorismate => Pyruvate + L-Glutamate + H+ + Anthranilate  (cytosol)
   Genes: bth:BT_0531

9. ANPRT, EC 2.4.2.18
   Anthranilate + PRPP => N-5-phosphoribosyl-anthranilate + PPi + H+  (cytosol)
   Genes: daa:AKL17_1428

10. Chorismate Pyruvate-Lyase (Amino-Accepting; Anthranilate-Forming), EC 4.1.3.27
   NH3 + Chorismate => H2O + Pyruvate + H+ + Anthranilate  (cytosol)
   Genes: bth:BT_0531

11. Shikimate 5-Dehydrogenase, EC 1.1.1.25, 1.1.1.282
   NADP + Shikimate <=> NADPH + H+ + 3-Dehydroshikimate  (cytosol)
   Genes: pje:CRM71_10890

12. 3-DEHYDROQUINATE-DEHYDRATASE-RXN, EC 4.2.1.10
   5-Dehydroquinate <=> 3-Dehydroshikimate + H2O  (cytosol)
   Genes: bdo:EL88_23865

13. Phosphoenolpyruvate:D-Erythrose-4-Phosphate C-(1-Carboxyvinyl)Transferase (Phosphate Hydrolysing, 2-Carboxy-2-Oxoethyl-Forming), EC 2.5.1.54, 4.1.2.15
   H2O + Phosphoenolpyruvate + D-Erythrose4-phosphate => DAHP + Phosphate  (cytosol)

14. 3-Dehydroquinate-Synthase-Rxn.D, EC 4.2.3.4
   DAHP => Phosphate + 5-Dehydroquinate  (cytosol)
   Genes: poc:NCTC13071_01460